One subsystem of EMBL GEMs Campylobacter showae CSUNSWCD, a genome-scale metabolic model of Campylobacter showae CSUNSWCD: 8 reactions and 8 genes.
The model file names no subsystems; reactions are grouped by the subsystem or pathway that their identifiers have in BiGG, VMH, KEGG or MetaCyc, so a group may be only a fragment of its pathway.

reaction | equation | compartment | EC | gene rule | PMID
Fumarase | Fumarate + H2O <-> L-Malate | cytosol | 4.2.1.2 | WP_009494349.1 or (WP_009494908.1 and WP_009494909.1) | -
Malate dehydrogenase | L-Malate + NAD+ <-> H+ + NADH + Oxaloacetate | cytosol | 1.1.1.37 | WP_009494374.1 | -
Citrate synthase | Acetyl-CoA + H2O + Oxaloacetate -> Citrate + CoA + H+ | cytosol | 2.3.3.3 | WP_009496991.1 | -
Aconitase | Citrate <-> Isocitrate | cytosol | 4.2.1.3 | WP_009494511.1 | -
Aconitase (half-reaction B, Isocitrate hydro-lyase) | Cis-Aconitate + H2O <-> Isocitrate | cytosol | 4.2.1.3 | WP_009494511.1 | -
Isocitrate dehydrogenase (NADP) | Isocitrate + NADP+ <-> 2-Oxoglutarate + CO2 + NADPH | cytosol | 1.1.1.42 | WP_009494373.1 | -
Aconitase (half-reaction A, Citrate hydro-lyase) | Citrate <-> Cis-Aconitate + H2O | cytosol | 4.2.1.3 | WP_009494511.1 | -
Succinate dehydrogenase | FADH2 + Fumarate -> FAD + Succinate | cytosol | 1.3.5.1 | WP_009492767.1 | -

Subsystem: Citric Acid Cycle